Vitamin B2 metabolism in Enterococcus faecalis ERV25
Subsystem of AGORA2 Enterococcus faecalis ERV25, a genome-scale metabolic model of Enterococcus faecalis ERV25, version 2.01. It holds 7 reactions and 13 genes.

reaction | equation | compartment | EC | gene rule | PMID
DHPPDA: diaminohydroxyphosphoribosylaminopyrimidine deaminase | 2,5-Diamino-6-hydroxy-4-(5-phosphoribosylamino)-pyrimidine + Water + proton -> 5-Amino-6-(5-phosphoribosylamino)uracil + Ammonium | cytosol | 3.5.4.26 | WP_002380594.1 | -
FERO: Ferroxidase | 4 Fe2+ + 4 proton + O2 -> 4 Fe3+ + 2 Water | cytosol | 1.16.3.1 | HMPREF1331_RS04680 or HMPREF1331_RS17990 | -
GTPDPK: GTP diphosphokinase | ATP + GTP -> AMP + Guanosine 3-diphosphate 5-triphosphate + proton | cytosol | 2.7.6.5 | HMPREF1331_RS15445 or (WP_002357079.1 or WP_002356482.1 or HMPREF1331_RS15965 or WP_002381475.1) | -
NTD5_a: 5-Nucleotidase (dTMP) | Water + NMN -> hydrogenphosphate + N-Ribosylnicotinamide | cytosol | 3.1.3.35, 3.1.3.5, 3.1.3.89 | WP_002415851.1 or HMPREF1331_RS13730 | -
RBFK: Riboflavin Kinase | ATP + Riboflavin -> ADP + FMN + proton | cytosol | 2.7.1.26 | 1134788.3.1495_17_19.peg | -
FMNAT: FMN Adenylyltransferase | ATP + FMN + proton -> Flavin adenine dinucleotide oxidized + Diphosphate | cytosol | 2.7.7.2 | 1134788.3.1495_17_19.peg | -
FMNRx: FMN reductase | FMN + proton + Nicotinamide adenine dinucleotide - reduced -> Reduced FMN + Nicotinamide adenine dinucleotide | cytosol | 1.5.1.29 | WP_002382195.1 or WP_002357432.1 | -

Genes: WP_002380594.1, HMPREF1331_RS04680, HMPREF1331_RS17990, 1134788.3.1495_17_19.peg, WP_002382195.1, WP_002357432.1, HMPREF1331_RS15445, WP_002357079.1, WP_002356482.1, HMPREF1331_RS15965, WP_002381475.1, WP_002415851.1, HMPREF1331_RS13730